Path2Models BMID000000140387: Tryptophan metabolism
Organism: Sideroxydans lithotrophicus (strain ES-1)
6 reactions and 6 genes.
The model assigns no subsystems; reactions are grouped by the KEGG pathway of their KEGG reaction, so a group may be only a fragment of its pathway. Arrows are two-way because the pipeline did not curate directions.

1. R02670 (MNXR46091_i), EC 1.11.1.21, 1.11.1.6
   2 H(+) + 2 hydrogen peroxide + 2 superoxide + Cinnavalininate <-> 2 3-hydroxyanthranilate + 4 dioxygen  (intracellular)
   Genes: Slit_0713

2. 3-Indoleacetonitrile aminohydrolase (MNXR3912_i), EC 3.5.5.1
   H(+) + indole-3-acetonitrile + 2 H2O <-> H(+) + NH4(+) + indole-3-acetate  (intracellular)
   Genes: Slit_2094 or MetaCyc_GH9F_2140_MONOMER

3. (S)-3-Hydroxybutanoyl-CoA hydro-lyase (MNXR1863_i), EC 4.2.1.-, 4.2.1.116, 4.2.1.17, 4.2.1.55
   H2O + crotonoyl-CoA(4-) <-> (S)-3-hydroxybutanoyl-CoA(4-)  (intracellular)
   Genes: MetaCyc_GH9F_1308_MONOMER

4. (S)-3-Hydroxybutanoyl-CoA:NAD+ oxidoreductase (MNXR2899_i), EC 1.1.1.157, 1.1.1.211, 1.1.1.35
   H(+) + NADH(2-) + acetoacetyl-CoA(4-) <-> (S)-3-hydroxybutanoyl-CoA(4-) + NAD(+)  (intracellular)
   Genes: Slit_1856

5. 2-oxoadipate dehydrogenase complex (MNXR103_i), EC 1.2.1.52, 1.2.4.2, 1.8.1.4, 2.3.1.61
   CoA + 2-oxoadipate(2-) + NAD(+) <-> NADH(2-) + CO(2) + glutaryl-CoA(5-)  (intracellular)
   Genes: Slit_1835

6. R04293 (MNXR4558_i)
   H2O + quinolinate(2-) <-> cis,cis-2-amino-3-(3-oxoprop-1-enyl)but-2-enedioate  (intracellular)